Oxidative Phosphorylation in Homo sapiens
Subsystem of Generic genome-scale metabolic model of Homo sapiens (vttresearch/Comp2GPR), a genome-scale metabolic model of Homo sapiens. It holds 8 reactions and 109 genes.
The model file names no subsystems; reactions are grouped by the subsystem or pathway that their identifiers have in BiGG, VMH, KEGG or MetaCyc, so a group may be only a fragment of its pathway.

- H+ + NADPH + oxidized thioredoxin => NADP+ + thioredoxin in the cytosol. NADPH:oxidized-thioredoxin oxidoreductase (EC 1.8.1.9), encoded by TXNRD3 or TXNRD1. PMID 10462449, 11060283, 15110392.
- FADH2 + ubiquinone <=> FAD + ubiquinol in the mitochondria. electron-transferring-flavoprotein dehydrogenase (ubiquinone) (EC 1.5.5.1), encoded by CHDH or PRODH or DHODH or ETFB or GPD2 or SQOR or ETFA or ETFDH or PRODH2. PMID 34428349.
- H2O + PPi => H+ + 2 Pi in the mitochondria. diphosphate phosphohydrolase (EC 3.6.1.1), encoded by LHPP or PPA2 or PRUNE1 or PPA1. PMID 10542310, 16300924.
- ADP [mitochondria] + 3 H+ [inner mitochondria] + Pi [mitochondria] => ATP [mitochondria] + 2 H+ [mitochondria] + H2O [mitochondria]. ATP phosphohydrolase (EC 7.1.2.2), encoded by ATP5F1D and ATP5F1B and ATP5PB and ATP5F1E and ATP5MC2 and ATP5F1A and ATP5MC3 and ATP5PF and ATP5MJ and ATP5MC1 and ATP5F1C and ATP5MG and ATP5PD and ATP5ME and ATP5MK and MT-ATP6 and MT-ATP8 and ATP5MF and ATP5PO and ATP5MGL and ATP5F1EP2. PMID 2687158.
- 5 H+ [mitochondria] + NADH [mitochondria] + ubiquinone [mitochondria] => 4 H+ [inner mitochondria] + NAD+ [mitochondria] + ubiquinol [mitochondria]. NADH:ubiquinone oxidoreductase (EC 7.1.1.2), encoded by NDUFAB1 and NDUFS1 and NDUFB4 and NDUFB2 and NDUFB7 and NDUFC1 and NDUFS8 and NDUFS7 and NDUFB3 and NDUFA8 and NDUFA1 and NDUFA5 and NDUFA10 and NDUFA2 and NDUFB5 and NDUFA9 and NDUFB10 and NDUFS6 and NDUFB11 and NDUFB9 and NDUFC2 and NDUFS2 and NDUFV3 and NDUFS4 and NDUFB6 and NDUFB8 and NDUFV1 and NDUFS5 and NDUFA3 and NDUFA11 and NDUFV2 and NDUFB1 and NDUFA12 and NDUFA6 and NDUFA13 and COXFA4 and MT-ND6 and MT-ND2 and MT-ND5 and MT-ND3 and MT-ND4 and MT-ND1 and MT-ND4L and NDUFS3 and NDUFA7. PMID 27626371, 12611891.
- 4 ferrocytochrome C [mitochondria] + 8 H+ [mitochondria] + O2 [mitochondria] => 4 ferricytochrome C [mitochondria] + 4 H+ [inner mitochondria] + 2 H2O [mitochondria]. ferrocytochrome-c:oxygen oxidoreductase (EC 7.1.1.9), encoded by MT-CO1 and MT-CO2 and MT-CO3 and (COX4I1 or COX4I2) and COX5A and COX5B and (COX6A1 or COX6A2) and (COX6B1 or COX6B2) and COX6C and (COX7A1 or COX7A2) and COX7B and COX7B2 and COX7C and COX8A and COXFA4. PMID 3030416.
- 2 ferricytochrome C [mitochondria] + 2 H+ [mitochondria] + ubiquinol [mitochondria] => 2 ferrocytochrome C [mitochondria] + 4 H+ [inner mitochondria] + ubiquinone [mitochondria]. ubiquinol:ferricytochrome-c oxidoreductase (EC 7.1.1.8), encoded by UQCRC1 and UQCR11 and UQCRC2 and UQCRB and UQCRQ and UQCRFS1 and UQCRH and CYC1 and UQCR10 and MT-CYB. PMID 459885.
- 4 ferrocytochrome C [mitochondria] + 7.92 H+ [mitochondria] + O2 [mitochondria] => 4 ferricytochrome C [mitochondria] + 4 H+ [inner mitochondria] + 1.96 H2O [mitochondria] + 0.02 O2- [mitochondria]. CYOOm3i (EC 7.1.1.9), encoded by MT-CO1 and MT-CO2 and MT-CO3 and (COX4I1 or COX4I2) and COX5A and COX5B and (COX6A1 or COX6A2) and (COX6B1 or COX6B2) and COX6C and (COX7A1 or COX7A2) and COX7B and COX7B2 and COX7C and COX8A and COXFA4. This is ROS version of Complex IV, and blocked by default Closed in the default model.